SRR22360833_bin.12 (ParkinsonLab/Chicken_microbiome): L-arginine biosynthesis III (via N-acetyl-L-citrulline)
Organism: an organism or community that the file does not name
4 reactions and 3 genes.

1. 2-(Nomega-L-arginino)succinate arginine-lyase (fumarate-forming) (rxn00802_c0), EC 4.3.2.1
   L-Argininosuccinate ⇌ Fumarate + L-Arginine  (cytosol)
   Genes: k141_61065_447_1757

2. N2-Acetyl-L-ornithine:2-oxoglutarate aminotransferase (rxn01637_c0), EC 2.6.1.11, 2.6.1.69
   2-Oxoglutarate + N-Acetylornithine ⇌ L-Glutamate + 2-Acetamido-5-oxopentanoate  (cytosol)
   Genes: k141_103757_1177_2337

3. Acetyl-CoA:L-glutamate N-acetyltransferase (rxn00192_c0), EC 2.3.1.1
   L-Glutamate + Acetyl-CoA → H+ + CoA + N-Acetyl-L-glutamate  (cytosol)
   Genes: k141_61065_447_1757

4. ATP:N-acetyl-L-glutamate 5-phosphotransferase (rxn01917_c0), EC 2.7.2.8
   ATP + N-Acetyl-L-glutamate ⇌ ADP + n-acetylglutamyl-phosphate  (cytosol)
   Genes: k141_103757_318_1157